One subsystem of AGORA2 Escherichia coli MP021017 1, a genome-scale metabolic model of Escherichia coli MP021017 1, version 2.01: 28 reactions and 17 genes.

reaction | equation | compartment | EC | gene rule | PMID
oxidoreductase | 2-Octaprenyl-3-methyl-6-methoxy-1,4-benzoquinone + NADPH + O2 => H2O + NADP+ + 2-Octaprenyl-3-methyl-5-hydroxy-6-methoxy-1,4-benzoquinone | cytosol | 1.14.13.- | 1116057.3.796_16.peg | -
3-demethylubiquinone-9 3-o-methyltransferase | S-Adenosyl-L-methionine + 2-Octaprenyl-3-methyl-5-hydroxy-6-methoxy-1,4-benzoquinone <=> S-Adenosyl-L-homocysteine + Ubiquinone-8 | cytosol | 2.1.1.64 | 1116057.3.2710_11.peg or 1116057.3.2710_11.peg | -
S-adenosylmethione,2-demthylmenaquinone methyltransferase (menaquinone 7) | S-Adenosyl-L-homocysteine + Menaquinol 7 + NADP+ => 2-Demethylmenaquinone 7 + S-Adenosyl-L-methionine + NADPH | cytosol | - | - | -
1,4-dihydroxy-2-naphthoate polyprenyltransferase | 2-Demethylmenaquinone 7 + CO2 + NADH + Diphosphate => 1,4-Dihydroxy-2-naphthoate + all-trans-Heptaprenyl diphosphate + NAD+ | cytosol | 2.5.1.74 | - | -
1,4-dihydroxy-2-naphthoate octaprenyltransferase | 1,4-Dihydroxy-2-naphthoate + all-trans-Octaprenyl diphosphate => 2-Demethylmenaquinone 8 + CO2 + H+ + Diphosphate | cytosol | - | 1116057.3.4677.peg | -
S-adenosylmethione:2-demthylmenaquinone methyltransferase (menaquinone 8) | 2-Demethylmenaquinone 8 + S-Adenosyl-L-methionine <=> S-Adenosyl-L-homocysteine + H+ + Menaquinone 8 | cytosol | - | 1116057.3.4574.peg | -
1,4-dihydroxy-2-naphthoate octaprenyltransferase | 1,4-Dihydroxy-2-naphthoate + H+ + all-trans-Octaprenyl diphosphate => 2-Demethylmenaquinol 8 + CO2 + Diphosphate | cytosol | 2.5.1.74 | - | -
S-adenosylmethione:2-demthylmenaquinole methyltransferase (menaquinone 8) | 2-Demethylmenaquinol 8 + S-Adenosyl-L-methionine => S-Adenosyl-L-homocysteine + H+ + Menaquinol 8 | cytosol | 2.1.1.163 | - | -
3-Dimethylubiquinonol 3-methyltransferase | 2-Octaprenyl-3-methyl-5-hydroxy-6-methoxy-1,4-benzoquinol + S-Adenosyl-L-methionine => S-Adenosyl-L-homocysteine + H+ + Ubiquinol-8 | cytosol | 2.1.1.64 | - | -
2-octaprenyl-6-hydroxyphenol methylase | 2-Octaprenyl-6-hydroxyphenol + S-Adenosyl-L-methionine => 2-Octaprenyl-6-methoxyphenol + S-Adenosyl-L-homocysteine + H+ | cytosol | 2.1.1.222, 2.1.1.64 | 1116057.3.2710_11.peg or 1116057.3.2710_11.peg | -
2-octaprenyl-6-methoxyphenol hydroxylase | 2-Octaprenyl-6-methoxyphenol + O2 => 2-Octaprenyl-6-methoxy-1,4-benzoquinone + H2O | cytosol | 1.14.13.- | 1116057.3.3522.peg | -
2-octaprenyl-6-methoxyphenol hydroxylase (anaerobic) | 2-Octaprenyl-6-methoxyphenol + 2 ATP + 3 H2O + NAD+ => 2-Octaprenyl-6-methoxy-1,4-benzoquinol + 2 ADP + 3 H+ + NADH + 2 phosphate | cytosol | 1.14.13.- | - | -
2-Octaprenyl-6-methoxy-benzoquinol methylase | 2-Octaprenyl-6-methoxy-1,4-benzoquinol + S-Adenosyl-L-methionine => 2-Octaprenyl-3-methyl-6-methoxy- 1,4-benzoquinol + S-Adenosyl-L-homocysteine + H+ | cytosol | 2.1.1.201 | - | -
2-Octaprenyl-3-methyl-6-methoxy-1,4-benzoquinol hydroxylase (anaerobic) | 2-Octaprenyl-3-methyl-6-methoxy- 1,4-benzoquinol + 2 ATP + 3 H2O + NAD+ => 2-Octaprenyl-3-methyl-5-hydroxy-6-methoxy-1,4-benzoquinol + 2 ADP + 3 H+ + NADH + 2 phosphate | cytosol | 1.14.13.- | - | -
Chorismate pyruvate lyase | chorismate => 4-hydroxybenzoate + Pyruvate | cytosol | 4.1.3.40 | 1116057.3.4793_1.peg | -
Hydroxybenzoate octaprenyltransferase | 4-hydroxybenzoate + all-trans-Octaprenyl diphosphate => 3-Octaprenyl-4-hydroxybenzoate + Diphosphate | cytosol | 2.5.1.39 | 1116057.3.4794_4.peg | -
Octaprenyl-hydroxybenzoate decarboxylase | 3-Octaprenyl-4-hydroxybenzoate + H+ => 2-Octaprenylphenol + CO2 | cytosol | 4.1.1.- | 1116057.3.4582_6.peg | -
R04987 | 2-Octaprenylphenol + H+ + NADPH + O2 => 2-Octaprenyl-6-hydroxyphenol + H2O + NADP+ | cytosol | 1.14.13.- | 1116057.3.3521.peg | -
2-Octaprenylphenol hydroxylase (anaerobic) | 2-Octaprenylphenol + 2 ATP + 3 H2O + NAD+ => 2-Octaprenyl-6-hydroxyphenol + 2 ADP + 3 H+ + NADH + 2 phosphate | cytosol | - | - | -
2 succinyl 6 hydroxy 2 4 cyclohexadiene 1 carboxylate synthase | 2-Oxoglutarate + H+ + Isochorismate <=> 2-Succinyl-6-hydroxy-2,4-cyclohexadiene-1-carboxylate + CO2 + Pyruvate | cytosol | 4.2.99.20, 2.2.1.9 | - | -
O-succinylbenzoate-CoA synthase | 2-Succinyl-6-hydroxy-2,4-cyclohexadiene-1-carboxylate => H2O + o-Succinylbenzoate | cytosol | 4.2.1.- | 1116057.3.2742.peg | -
o-succinylbenzoate-CoA ligase | ATP + CoA + o-Succinylbenzoate => AMP + Diphosphate + O-Succinylbenzoyl-CoA | cytosol | 6.2.1.26 | 1116057.3.2741.peg | -
1,4-dihydroxy-2-naphthoyl-CoA synthase | H+ + O-Succinylbenzoyl-CoA => 1,4-Dihydroxy-2-naphthoyl-CoA + H2O | cytosol | - | ECMP0210171_RS13825 | -
1,4-dihydroxy-2-naphthoyl-CoA hydrolase | 1,4-Dihydroxy-2-naphthoyl-CoA + H2O => CoA + 1,4-Dihydroxy-2-naphthoate + H+ | cytosol | - | 1116057.3.2055.peg | -
naphthoate synthase | O-Succinylbenzoyl-CoA => CoA + 1,4-Dihydroxy-2-naphthoate | cytosol | 4.1.3.36 | 1116057.3.2743.peg | -
isochorismate synthase | chorismate <=> Isochorismate | cytosol | 5.4.99.6 | 1116057.3.2746.peg | -
2-succinyl-5-enolpyruvyl-6-hydroxy-3-cyclohexene-1-carboxylic-acid synthase | 2-Oxoglutarate + H+ + Isochorismate => 2-Succinyl-5-enolpyruvyl-6-hydroxy-3-cyclohexene-1-carboxylate + CO2 | cytosol | 2.2.1.9 | 1116057.3.2745.peg | -
2-succinyl-6-hydroxy-2,4-cyclohexadiene-1-carboxylate synthase | 2-Succinyl-5-enolpyruvyl-6-hydroxy-3-cyclohexene-1-carboxylate => 2-Succinyl-6-hydroxy-2,4-cyclohexadiene-1-carboxylate + Pyruvate | cytosol | 4.2.99.20 | 1116057.3.2744.peg | -

Subsystem: Ubiquinone and other terpenoid-quinone biosynthesis